Valine, leucine, and isoleucine metabolism in Escherichia coli KTE89
Subsystem of AGORA2 Escherichia coli KTE89, a genome-scale metabolic model of Escherichia coli KTE89, version 2.01. It holds 31 reactions and 38 genes.

1. acyl-CoA dehydrogenase (Isobutiryl-CoA) (ACOADH2), EC 1.3.8.1
   2 isobutyryl-CoA(4-) + O2 => 2 2-Methylprop-2-enoyl-CoA + 2 H2O  (cytosol)
   Genes: A1W9_RS22965
   MetaNetX MNXR428

2. (2S)-alpha-Leucine 2,3-aminomutase (ALAM)
   L-leucine <=> (3R)-beta-Leucine  (cytosol)
   Genes: WP_001298341.1 or A1W9_RS12410

3. dihydroxy-acid dehydratase (2,3-dihydroxy-3-methylbutanoate) (DHAD1), EC 4.2.1.9
   (R)-2,3-Dihydroxy-3-methylbutanoate => 3-methyl-2-oxobutanoate + H2O  (cytosol)
   Genes: 1182693.3.3971.peg or 1182693.3.4598.peg
   MetaNetX MNXR68691

4. 3-methyl-2-oxobutanoate synthase (3MOBS), EC 2.3.3.13, 4.1.3.12
   3-Carboxy-3-hydroxy-4-methylpentanoate + CoA + H+ <=> 3-methyl-2-oxobutanoate + Acetyl-CoA + H2O  (cytosol)
   Genes: 1182693.3.4792.peg
   MetaNetX MNXR3135

5. Valine Transaminase (VALTA), EC 2.6.1.42, 2.6.1.6
   2-Oxoglutarate + L-valine <=> 3-methyl-2-oxobutanoate + L-glutamate  (cytosol)
   Genes: 1182693.3.3970_18.peg
   KEGG R01214; MetaNetX MNXR96230

6. Valine-pyruvate aminotransferase, reversible (VPAMTr), EC 2.6.1.66
   Pyruvate + L-valine <=> 3-methyl-2-oxobutanoate + L-alanine  (cytosol)
   Genes: 1182693.3.3778.peg
   MetaNetX MNXR5342

7. Isoleucine Transaminase (ILETA), EC 2.6.1.42
   2-Oxoglutarate + L-isoleucine <=> 3-methyl-2-oxopentanoate + L-glutamate  (cytosol)
   Genes: 1182693.3.3970_18.peg
   Rhea 24804; KEGG R02199; MetaNetX MNXR96228

8. 2-oxoisovalerate dehydrogenase (acylating; 3-methyl-2-oxopentanoate) (OIVD3), EC 1.2.1.25
   3-methyl-2-oxopentanoate + CoA + NAD+ => 2-methylbutanoyl-CoA(4-) + CO2 + NADH  (cytosol)
   MetaNetX MNXR79602

9. (S)-2-methylbutanoyl-CoA:oxygen 2,3-oxidoreductase (ACOAD20), EC 1.3.8.1
   2 2-methylbutanoyl-CoA(4-) + O2 => 2 2-methylcrotonoyl-CoA(4-) + 2 H2O  (cytosol)
   Genes: A1W9_RS22965
   MetaNetX MNXR79601

10. Leucine Transaminase (LEUTA), EC 2.6.1.42, 2.6.1.6, 2.6.1.67
   2-Oxoglutarate + L-leucine <=> 4-methyl-2-oxopentanoate + L-glutamate  (cytosol)
   Genes: 1182693.3.3970_18.peg
   Rhea 18324; KEGG R01090; MetaNetX MNXR96229

11. 2-oxoisovalerate dehydrogenase (acylating; 4-methyl-2-oxopentaoate) (OIVD1r), EC 1.2.1.25
   4-methyl-2-oxopentanoate + CoA + NAD+ <=> CO2 + Isovaleryl-CoA + NADH  (cytosol)
   MetaNetX MNXR3955

12. 3 hydroxyisobutyrate dehydrogenase (HIBD), EC 1.1.1.31
   3-hydroxy-2-methylpropanoate + NAD+ => 2-methyl-3-oxopropanoate + H+ + NADH  (cytosol)
   Genes: A1W9_RS04045 or A1W9_RS12055
   MetaNetX MNXR2960

13. (2R,3S)-3-methylmalate:NAD+ oxidoreductase (IPMD2)
   D-erythro-3-Methylmalate + NAD+ => 2-Oxobutanoate + CO2 + NADH  (cytosol)
   Genes: 1182693.3.4791.peg

14. (S)-2-Aceto-2-hydroxybutanoate pyruvate-lyase (carboxylating) (ACHBPL), EC 2.2.1.6
   2-Oxobutanoate + Hydroxy ethyl Thiamin diphosphate <=> (S)-2-Aceto-2-hydroxybutanoate + Thiamine diphosphate  (cytosol)
   Genes: 1182693.3.3884_7.peg or 1182693.3.3885_6.peg or 1182693.3.3968_6.peg or 1182693.3.3969_7.peg or 1182693.3.4796_6.peg or 1182693.3.4797_7.peg
   MetaNetX MNXR79679

15. (S)-2-Aceto-2-hydroxybutanoate isomerase (2AHBUTI), EC 1.1.1.86, 5.4.99.3
   (S)-2-Aceto-2-hydroxybutanoate <=> (R)-3-Hydroxy-3-methyl-2-oxopentanoate  (cytosol)
   Genes: (WP_001296589.1 or A1W9_RS04500) or (WP_001296589.1 or A1W9_RS04500)
   MetaNetX MNXR76597

16. (R)-2,3-Dihydroxy-3-methylpentanoate:NADP+ oxidoreductase (23DHMPO), EC 1.1.1.86
   (R)-2,3-Dihydroxy-3-methylpentanoate + NADP+ <=> (R)-3-Hydroxy-3-methyl-2-oxopentanoate + H+ + NADPH  (cytosol)
   Genes: (A1W9_RS04500 or WP_001296589.1) or (WP_001296589.1 or A1W9_RS04500)
   MetaNetX MNXR83171

17. ketol-acid reductoisomerase (2-Acetolactate) (KARA2), EC 1.1.1.86
   (S)-2-Aceto-2-hydroxybutanoate + H+ + NADPH <=> (R)-2,3-Dihydroxy-3-methylpentanoate + NADP+  (cytosol)
   Genes: 1182693.3.3974.peg

18. Dihydroxy-acid dehydratase (2,3-dihydroxy-3-methylpentanoate) (DHAD2), EC 4.2.1.9
   (R)-2,3-Dihydroxy-3-methylpentanoate => 3-methyl-2-oxopentanoate + H2O  (cytosol)
   Genes: 1182693.3.3971.peg or 1182693.3.4598.peg
   MetaNetX MNXR79704

19. pyruvatethiamin diphosphate acetaldehydetransferase (ACLS_a), EC 2.2.1.6
   H+ + Pyruvate + Thiamine diphosphate => CO2 + Hydroxy ethyl Thiamin diphosphate  (cytosol)
   Genes: ((WP_001350359.1 or A1W9_RS04950 or A1W9_RS00615 or A1W9_RS04525) and (A1W9_RS04530 or A1W9_RS00620 or A1W9_RS04945)) or A1W9_RS00430 or (WP_000168476.1 or WP_000751618.1)
   MetaNetX MNXR73600

20. 2-Acetolactate pyruvate-lyase (carboxylating) (ACLS_b), EC 2.2.1.6
   (S)-2-Acetolactate + Thiamine diphosphate <=> Hydroxy ethyl Thiamin diphosphate + Pyruvate  (cytosol)
   Genes: 1182693.3.3884_7.peg or 1182693.3.3885_6.peg or 1182693.3.3968_6.peg or 1182693.3.3969_7.peg or 1182693.3.4796_6.peg or 1182693.3.4797_7.peg
   MetaNetX MNXR70454

21. acetolactate synthase (ACLS), EC 2.2.1.6
   H+ + 2 Pyruvate => (S)-2-Acetolactate + CO2  (cytosol)
   Genes: WP_000751618.1 or WP_000168476.1
   MetaNetX MNXR68259

22. (S)-2-Acetolactate isomerase (ALACI), EC 5.4.99.3, 1.1.1.86
   (S)-2-Acetolactate <=> 2-Oxo-3-hydroxyisovalerate  (cytosol)
   Genes: 1182693.3.3974.peg
   MetaNetX MNXR74397

23. ketol-acid reductoisomerase (2,3-dihydroxy-3-methylbutanoate) (KARA3), EC 1.1.1.86
   (R)-2,3-Dihydroxy-3-methylbutanoate + NADP+ <=> 2-Oxo-3-hydroxyisovalerate + H+ + NADPH  (cytosol)
   Genes: 1182693.3.3974.peg
   MetaNetX MNXR74267

24. ketol-acid reductoisomerase (2,3-dihydroxy-3-methylbutanoate) (KARA1), EC 1.1.1.86
   (R)-2,3-Dihydroxy-3-methylbutanoate + NADP+ <=> (S)-2-Acetolactate + H+ + NADPH  (cytosol)
   Genes: 1182693.3.3974.peg
   MetaNetX MNXR69294

25. Lipoamide synthase (LPAMS), EC 1.2.4.1
   S-Acetyldihydrolipoamide + Thiamine diphosphate => Hydroxy ethyl Thiamin diphosphate + lipoamide  (cytosol)
   Genes: A1W9_RS00430
   MetaNetX MNXR79609

26. 3-isopropylmalate dehydrogenase (EC 1.1.1.85) (IPMDr)
   3-Carboxy-2-hydroxy-4-methylpentanoate + NAD+ <=> 3-Carboxy-4-methyl-2-oxopentanoate + H+ + NADH  (cytosol)
   Genes: 1182693.3.4791.peg
   MetaNetX MNXR3132

27. 2-Oxo-4-methyl-3-carboxypentanoate decarboxylation (OMCDC), EC 1.1.1.85
   3-Carboxy-4-methyl-2-oxopentanoate + H+ => 4-methyl-2-oxopentanoate + CO2  (cytosol)
   MetaNetX MNXR3962

28. 3-isopropylmalate dehydratase (IPPMIa), EC 4.2.1.33
   3-Carboxy-2-hydroxy-4-methylpentanoate <=> 2-Isopropylmaleate + H2O  (cytosol)
   Genes: 1182693.3.4789_16.peg or 1182693.3.4790_15.peg
   MetaNetX MNXR3134

29. 2-isopropylmalate hydratase (IPPMIb), EC 4.2.1.33
   2-Isopropylmaleate + H2O <=> 3-Carboxy-3-hydroxy-4-methylpentanoate  (cytosol)
   Genes: 1182693.3.4789_16.peg or 1182693.3.4790_15.peg
   MetaNetX MNXR3133

30. 2-Methylacetyl-CoA thiolase (MACCOAT), EC 2.3.1.16
   2-methylacetoacetyl-CoA(4-) + CoA => Acetyl-CoA + Propanoyl-CoA  (cytosol)
   Genes: WP_000531977.1 or A1W9_RS12615 or A1W9_RS12050 or WP_000438714.1 or A1W9_RS04050
   MetaNetX MNXR342

31. (2R,3S)-2-methylmalyl-CoA hydro-lyase (2-methylfumaryl-CoA-forming) (MMCOAHL)
   L-erythro-3-Methylmalyl-CoA <=> H2O + H+ + Mesaconyl-CoA  (cytosol)
   Genes: WP_001519183.1 or A1W9_RS12055 or A1W9_RS04045